# RNA polymerase - Aggregatibacter actinomycetemcomitans 624
KEGG pathway aact03020
Organism: Aggregatibacter actinomycetemcomitans 624 (Prokaryotes > Bacteria > other Gammaproteobacteria > Aggregatibacter)
The steps and any description are KEGG's general ones. This genome's genes are matched to them by orthology.
Class: Genetic Information Processing > Transcription

Genes:
  rpoB (ACT75_07270): DNA-directed RNA polymerase subunit beta [K03043; EC 2.7.7.6]
  ACT75_07265: DNA-directed RNA polymerase subunit beta' [K03046; EC 2.7.7.6]
  ACT75_03985: DNA-directed RNA polymerase subunit alpha [K03040; EC 2.7.7.6]
  ACT75_07590: DNA-directed RNA polymerase subunit omega [K03060; EC 2.7.7.6]
